# Mismatch repair - Corynebacterium sp. sy039
KEGG pathway cory03430
Organism: Corynebacterium sp. sy039 (Prokaryotes > Bacteria > Actinomycetota > Corynebacterium)
Derived from the reference map by orthology, which does not show that the pathway is active here.
Class: Genetic Information Processing > Replication and repair

## Genes
* FQV43_02405: ATP-dependent DNA helicase UvrD2 [K03657; EC 5.6.2.4]
* pcrA (FQV43_02870): DNA helicase PcrA [K03657; EC 5.6.2.4]
* FQV43_03330: exodeoxyribonuclease VII large subunit [K03601; EC 3.1.11.6]
* FQV43_03325: exodeoxyribonuclease VII small subunit [K03602; EC 3.1.11.6]
* FQV43_08195: single-stranded DNA-binding protein [K03111]
* FQV43_09830: single-stranded DNA-binding protein [K03111]
* dnaE (FQV43_06790): DNA polymerase III subunit alpha [K02337; EC 2.7.7.7]
* FQV43_09490: DNA polymerase III subunit gamma and tau [K02343; EC 2.7.7.7]
* holA (FQV43_07705): DNA polymerase III subunit delta [K02340; EC 2.7.7.7]
* FQV43_09195: DNA polymerase III subunit delta' [K02341; EC 2.7.7.7]
* FQV43_03905: 3'-5' exonuclease [K02342; EC 2.7.7.7]
* FQV43_04075: 3'-5' exonuclease [K02342; EC 2.7.7.7]
* FQV43_06750: DNA polymerase III subunit epsilon [K02342; EC 2.7.7.7]
* FQV43_09460: DNA polymerase III subunit epsilon [K02342; EC 2.7.7.7]
* ligA (FQV43_03910): NAD-dependent DNA ligase LigA [K01972; EC 6.5.1.2]
